Pathway: Pyrimidine metabolism - Pseudoalteromonas translucida TAC125
KEGG pathway pha00240
Organism: Pseudoalteromonas translucida TAC125 (Prokaryotes > Bacteria > other Gammaproteobacteria > Pseudoalteromonas)
Genes are placed on KEGG's reference pathway by orthology. The organism may not use every step.
Class: Metabolism > Nucleotide metabolism

Pyrimidine ribonucleotide biosynthesis, UMP => UDP/UTP,CDP/CTP (module M00052, complete in this genome)
(1) UMP <=> UDP. ATP + UMP <=> ADP + UDP (R00158, EC 2.7.4.22). Catalysed by uridylate kinase: pyrH (PSHAa2034).
(2) UDP <=> UTP. ATP + UDP <=> ADP + UTP (R00156, EC 2.7.4.6). Catalysed by nucleoside-diphosphate kinase: ndk (PSHAb0142).
(3) UTP => CTP. ATP + UTP + Ammonia <=> ADP + Orthophosphate + CTP (R00571, EC 6.3.4.2). Catalysed by CTP synthase: pyrG (PSHAa0741). Alternatively: ATP + UTP + L-Glutamine + H2O <=> ADP + Orthophosphate + CTP + L-Glutamate (R00573, EC 6.3.4.2). Catalysed by CTP synthase: pyrG.
(4) CTP <=> CDP. ATP + CDP <=> ADP + CTP (R00570, EC 2.7.4.6). Catalysed by nucleoside-diphosphate kinase: ndk.

Deoxyribonucleotide biosynthesis, ADP/GDP/CDP/UDP => dATP/dGTP/dCTP/dUTP (module M00053, complete in this genome)
(1) ADP => dADP. dADP + Thioredoxin disulfide + H2O <=> Thioredoxin + ADP (R02017, EC 1.17.4.1). Catalysed by ribonucleoside-diphosphate reductase alpha chain: nrdA (PSHAa1418); ribonucleoside-diphosphate reductase beta chain: nrdB (PSHAa1417).
(2) dADP => dATP. ATP + dADP <=> ADP + dATP (R01137, EC 2.7.4.6). Catalysed by nucleoside-diphosphate kinase: ndk.
(3) New starting compound: GDP => dGDP. dGDP + Thioredoxin disulfide + H2O <=> GDP + Thioredoxin (R02019, EC 1.17.4.1). Catalysed by ribonucleoside-diphosphate reductase alpha chain: nrdA; ribonucleoside-diphosphate reductase beta chain: nrdB.
(4) dGDP => dGTP. ATP + dGDP <=> ADP + dGTP (R01857, EC 2.7.4.6). Catalysed by nucleoside-diphosphate kinase: ndk.
(5) New starting compound: CDP => dCDP. dCDP + Thioredoxin disulfide + H2O <=> Thioredoxin + CDP (R02024, EC 1.17.4.1). Catalysed by ribonucleoside-diphosphate reductase alpha chain: nrdA; ribonucleoside-diphosphate reductase beta chain: nrdB.
(6) dCDP <=> dCTP. ATP + dCDP <=> ADP + dCTP (R02326, EC 2.7.4.6). Catalysed by nucleoside-diphosphate kinase: ndk.
(7) New starting compound: UDP => dUDP. dUDP + Thioredoxin disulfide + H2O <=> Thioredoxin + UDP (R02018, EC 1.17.4.1). Catalysed by ribonucleoside-diphosphate reductase alpha chain: nrdA; ribonucleoside-diphosphate reductase beta chain: nrdB.
(8) dUDP <=> dUTP. ATP + dUDP <=> ADP + dUTP (R02331, EC 2.7.4.6). Catalysed by nucleoside-diphosphate kinase: ndk.

De novo pyrimidine biosynthesis, glutamine (+ PRPP) => UMP (module M00051, partly present)
(1) L-Glutamine => Carbamoyl phosphate. 2 ATP + L-Glutamine + HCO3- + H2O <=> 2 ADP + Orthophosphate + L-Glutamate + Carbamoyl phosphate (R00575, EC 6.3.5.5). Catalysed by carbamoyl-phosphate synthase large subunit: carB (PSHAa1229); carbamoyl-phosphate synthase small subunit: carA (PSHAa1228).
(2) Carbamoyl phosphate => N-Carbamoyl-L-aspartate. Carbamoyl phosphate + L-Aspartate <=> Orthophosphate + N-Carbamoyl-L-aspartate (R01397, EC 2.1.3.2). Catalysed by aspartate carbamoyltransferase catalytic subunit: pyrB (PSHAa2254).
(3) N-Carbamoyl-L-aspartate <=> (S)-Dihydroorotate. (S)-Dihydroorotate + H2O <=> N-Carbamoyl-L-aspartate (R01993, EC 3.5.2.3). Catalysed by dihydroorotase: pyrC (PSHAa1183).
(4) (S)-Dihydroorotate <=> Orotate. (S)-Dihydroorotate + Quinone <=> Orotate + Hydroquinone (R01868, EC 1.3.5.2). Catalysed by dihydroorotate dehydrogenase: pyrD (PSHAa1669).
(5) Orotate + 5-Phospho-alpha-D-ribose 1-diphosphate <=> Orotidine 5'-phosphate. Orotidine 5'-phosphate + Diphosphate <=> Orotate + 5-Phospho-alpha-D-ribose 1-diphosphate (R01870, EC 2.4.2.10). Catalysed by orotate phosphoribosyltransferase: pyrE (PSHAa2787).
(6) Orotidine 5'-phosphate => UMP. Orotidine 5'-phosphate <=> UMP + CO2 (R00965, EC 4.1.1.23). Catalysed by orotidine-5'-phosphate decarboxylase: pyrF (PSHAa1429).

Pyrimidine deoxyribonucleotide biosynthesis, UDP => dTTP (module M00938, partly present)
(1) UDP => dUDP. Reaction R02018 (nrdA, nrdB), as in step 7 of module M00053.
(2) dUDP <=> dUTP. Reaction R02331 (ndk), as in step 8 of module M00053.
(3) dUTP => dUMP. Reaction R02100. No gene is listed for this step.
(4) dUMP => dTMP. dUMP + 5,10-Methylenetetrahydrofolate <=> Dihydrofolate + dTMP (R02101, EC 2.1.1.45). Catalysed by thymidylate synthase: thyA (PSHAa0749).
(5) dTMP => dTDP. ATP + dTMP <=> ADP + dTDP (R02094, EC 2.7.4.9). Catalysed by dTMP kinase: tmk (PSHAa1803).
(6) dTDP <=> dTTP. ATP + dTDP <=> ADP + dTTP (R02093, EC 2.7.4.6). Catalysed by nucleoside-diphosphate kinase: ndk.

Further reactions
* Uracil => UMP. UMP + Diphosphate <=> Uracil + 5-Phospho-alpha-D-ribose 1-diphosphate (R00966, EC 2.4.2.9). Catalysed by uracil phosphoribosyltransferase: upp (PSHAb0377).
* UMP => Uridine. UMP + H2O <=> Uridine + Orthophosphate (R00963, EC 3.1.3.5, 3.1.3.-). Catalysed by 5'/3'-nucleotidase: surE (PSHAa0687); pyrimidine 5'-nucleotidase: PSHAa2497; 5'-nucleotidase / UDP-sugar diphosphatase: ushA (PSHAb0345), PSHAa2167.
* Uridine => UMP. ATP + Uridine <=> ADP + UMP (R00964, EC 2.7.1.48). Catalysed by uridine kinase: udk (PSHAb0080).
* UMP => Uracil. UMP + H2O <=> Uracil + D-Ribose 5-phosphate (R12955, EC 3.2.2.10). Catalysed by pyrimidine/purine-5'-nucleotide nucleosidase: PSHAb0469.
* Uridine => UMP. UTP + Uridine <=> UDP + UMP (R00967). Catalysed by uridine kinase: udk.
* Uridine => UMP. GTP + Uridine <=> GDP + UMP (R00968, EC 2.7.1.48). Catalysed by uridine kinase: udk.
* Uridine => UMP. ITP + Uridine <=> IDP + UMP (R00970). Catalysed by uridine kinase: udk.
* Uridine <=> Uracil. Uridine + Orthophosphate <=> Uracil + alpha-D-Ribose 1-phosphate (R01876, EC 2.4.2.2, 2.4.2.3). Catalysed by uridine phosphorylase: udp (PSHAb0316); purine/pyrimidine-nucleoside phosphorylase: PSHAa0672.
* Uridine => UMP. dGTP + Uridine <=> dGDP + UMP (R01880). Catalysed by uridine kinase: udk.
* Uridine => UMP. dTTP + Uridine <=> dTDP + UMP (R02097). Catalysed by uridine kinase: udk.
* Uridine => UMP. dCTP + Uridine <=> dCDP + UMP (R02327). Catalysed by uridine kinase: udk.
* Uridine => UMP. dUTP + Uridine <=> dUDP + UMP (R02332). Catalysed by uridine kinase: udk.
* dUMP => dUDP. ATP + dUMP <=> ADP + dUDP (R02098, EC 2.7.4.9). Catalysed by dTMP kinase: tmk.
* dUMP => Deoxyuridine. dUMP + H2O <=> Deoxyuridine + Orthophosphate (R02102, EC 3.1.3.5, 3.1.3.-). Catalysed by 5'/3'-nucleotidase: surE; pyrimidine 5'-nucleotidase: PSHAa2497; 5'-nucleotidase / UDP-sugar diphosphatase: ushA, PSHAa2167.
* Deoxyuridine => dUMP. ATP + Deoxyuridine <=> ADP + dUMP (R02099, EC 2.7.1.21). Catalysed by thymidine kinase: tdk (PSHAb0294).
* Deoxyuridine <=> Uracil. Deoxyuridine + Orthophosphate <=> Uracil + 2-Deoxy-D-ribose 1-phosphate (R02484, EC 2.4.2.3). Catalysed by uridine phosphorylase: udp.
* dTMP => Thymidine. dTMP + H2O <=> Thymidine + Orthophosphate (R01569, EC 3.1.3.5, 3.1.3.-). Catalysed by 5'/3'-nucleotidase: surE; pyrimidine 5'-nucleotidase: PSHAa2497; 5'-nucleotidase / UDP-sugar diphosphatase: ushA, PSHAa2167.
* Thymidine => dTMP. ATP + Thymidine <=> ADP + dTMP (R01567, EC 2.7.1.21). Catalysed by thymidine kinase: tdk.
* dTMP => Thymine. dTMP + H2O <=> Thymine + 2-Deoxy-D-ribose 1-phosphate (R12956, EC 3.2.2.10). Catalysed by pyrimidine/purine-5'-nucleotide nucleosidase: PSHAb0469.
* Thymidine <=> Thymine + 2-Deoxy-D-ribose 1-phosphate. Thymidine + Orthophosphate <=> Thymine + 2-Deoxy-D-ribose 1-phosphate (R01570, EC 2.4.2.2). Catalysed by purine/pyrimidine-nucleoside phosphorylase: PSHAa0672.
* dTTP => dTMP. dTTP + H2O <=> dTMP + Diphosphate (R11323, EC 3.6.1.9, 3.6.1.-). Catalysed by nucleoside triphosphate diphosphatase: mazG (PSHAa0740); nucleoside triphosphate pyrophosphatase: PSHAa2679.
* UTP => UMP. UTP + H2O <=> UMP + Diphosphate (R00662, EC 3.6.1.9, 3.6.1.-). Catalysed by nucleoside triphosphate diphosphatase: mazG; nucleoside triphosphate pyrophosphatase: PSHAa2679; UTP pyrophosphatase: PSHAa1940.
* CTP => CMP. CTP + H2O <=> CMP + Diphosphate (R00515, EC 3.6.1.9, 3.6.1.-). Catalysed by nucleoside triphosphate diphosphatase: mazG; nucleoside triphosphate pyrophosphatase: PSHAa2679.
* CMP => Cytosine. CMP + H2O <=> Cytosine + D-Ribose 5-phosphate (R00510, EC 3.2.2.10). Catalysed by pyrimidine/purine-5'-nucleotide nucleosidase: PSHAb0469.
* Cytosine <=> Cytidine. Cytidine + Orthophosphate <=> Cytosine + alpha-D-Ribose 1-phosphate (R02296, EC 2.4.2.2). Catalysed by purine/pyrimidine-nucleoside phosphorylase: PSHAa0672.
* Cytidine => CMP. ATP + Cytidine <=> ADP + CMP (R00513, EC 2.7.1.48). Catalysed by uridine kinase: udk.
* CMP => Cytidine. CMP + H2O <=> Cytidine + Orthophosphate (R00511, EC 3.1.3.5, 3.1.3.-). Catalysed by 5'/3'-nucleotidase: surE; pyrimidine 5'-nucleotidase: PSHAa2497; 5'-nucleotidase / UDP-sugar diphosphatase: ushA, PSHAa2167.
* Cytidine => CMP. UTP + Cytidine <=> UDP + CMP (R00516). Catalysed by uridine kinase: udk.
* CMP <=> CDP. ATP + CMP <=> ADP + CDP (R00512, EC 2.7.4.25). Catalysed by CMP/dCMP kinase: cmk (PSHAa1424).
* dCMP => Deoxycytidine. dCMP + H2O <=> Deoxycytidine + Orthophosphate (R01664, EC 3.1.3.5, 3.1.3.-). Catalysed by 5'/3'-nucleotidase: surE; pyrimidine 5'-nucleotidase: PSHAa2497; 5'-nucleotidase / UDP-sugar diphosphatase: ushA, PSHAa2167.
* dCMP <=> dCDP. ATP + dCMP <=> ADP + dCDP (R01665, EC 2.7.4.25). Catalysed by CMP/dCMP kinase: cmk.
* 2'-Deoxy-5-hydroxymethylcytidine-5'-diphosphate => 2'-Deoxy-5-hydroxymethylcytidine-5'-triphosphate. 2'-Deoxy-5-hydroxymethylcytidine-5'-diphosphate + ATP <=> 2'-Deoxy-5-hydroxymethylcytidine-5'-triphosphate + ADP (R00139, EC 2.7.4.6). Catalysed by nucleoside-diphosphate kinase: ndk.
* Deoxycytidine => Deoxyuridine. Deoxycytidine + H2O <=> Deoxyuridine + Ammonia (R02485, EC 3.5.4.5). Catalysed by cytidine deaminase: cdd (PSHAb0315).
* dCTP => dUTP. dCTP + H2O <=> dUTP + Ammonia (R02325, EC 3.5.4.13). Catalysed by dCTP deaminase: dcd (PSHAa1319).
* Cytidine => CMP. GTP + Cytidine <=> GDP + CMP (R00517, EC 2.7.1.48). Catalysed by uridine kinase: udk.
* Cytidine => CMP. dATP + Cytidine <=> dADP + CMP (R01548). Catalysed by uridine kinase: udk.
* Cytidine => Uridine. Cytidine + H2O <=> Uridine + Ammonia (R01878, EC 3.5.4.5). Catalysed by cytidine deaminase: cdd.
* Cytidine => CMP. dGTP + Cytidine <=> dGDP + CMP (R02091). Catalysed by uridine kinase: udk.
* Cytidine => CMP. dCTP + Cytidine <=> dCDP + CMP (R02371). Catalysed by uridine kinase: udk.
* Cytidine => CMP. dUTP + Cytidine <=> dUDP + CMP (R02372). Catalysed by uridine kinase: udk.
* 3'-UMP => Uridine. 3'-UMP + H2O <=> Uridine + Orthophosphate (R01877, EC 3.1.3.6). Catalysed by 5'/3'-nucleotidase: surE.
* 3'-CMP => Cytidine. 3'-CMP + H2O <=> Cytidine + Orthophosphate (R02370, EC 3.1.3.6). Catalysed by 5'/3'-nucleotidase: surE.

Compounds on the reference map, across all species
UDP; DNA; RNA; CMP; CTP; L-Glutamine; UTP; Urea; beta-Alanine; UMP; Uracil; CDP; 5-Phospho-alpha-D-ribose 1-diphosphate; Carbamoyl phosphate; Thymine; Thymidine; 3-Oxopropanoate; dCMP; Orotate; Uridine; (S)-Dihydroorotate; dTDP; dTMP; dUMP; Cytosine; Malonate; 5,6-Dihydrouracil; N-Carbamoyl-L-aspartate; dCTP; dTTP; dUTP; Cytidine; Deoxyuridine; 2-Deoxy-D-ribose 1-phosphate; dCDP; Barbiturate; Deoxycytidine; 3',5'-Cyclic CMP; 3-Hydroxypropanoate; Orotidine 5'-phosphate; Pseudouridine 5'-phosphate; (R)-3-Amino-2-methylpropanoate; dUDP; 3'-UMP; Carbamate; Pseudouridine; Methylmalonate; 2',3'-Cyclic CMP; 2',3'-Cyclic UMP; 5-Methylcytosine; 3-Ureidopropionate; 5-Hydroxymethyldeoxycytidylate; 5-Methylbarbiturate; 3'-CMP; P1,P4-Bis(5'-uridyl) tetraphosphate; 2'-Deoxy-5-hydroxymethylcytidine-5'-diphosphate; 2'-Deoxy-5-hydroxymethylcytidine-5'-triphosphate; 3-Oxo-3-ureidopropanoate; (Z)-3-Ureidoacrylate peracid; (Z)-3-Peroxyaminoacrylate; Aminoacrylate; Ureidoacrylate; 3-Oxo-3-ureidoisobutyrate; (R)-5,6-Dihydrothymine; (R)-3-Ureidoisobutyrate; 3',5'-Cyclic UMP

Modules complete in this genome
* Pyrimidine ribonucleotide biosynthesis, UMP => UDP/UTP,CDP/CTP (M00052)
* Deoxyribonucleotide biosynthesis, ADP/GDP/CDP/UDP => dATP/dGTP/dCTP/dUTP (M00053)

Related pathways
* Pentose phosphate pathway; Arginine biosynthesis; Alanine, aspartate and glutamate metabolism; Valine, leucine and isoleucine degradation; beta-Alanine metabolism
